Purine synthesis in Salmonella enterica subsp enterica serovar Hadar str 2011K 0112
Subsystem of AGORA2 Salmonella enterica subsp enterica serovar Hadar str 2011K 0112, a genome-scale metabolic model of Salmonella enterica subsp enterica serovar Hadar str 2011K 0112, version 2.01. It holds 13 reactions and 14 genes.

- N6-(1,2-Dicarboxyethyl)-AMP ⇌ AMP + Fumarate in the cytosol. adenylsuccinate lyase (EC 4.3.2.2), encoded by (WP_000423763.1 or B388_RS0108785) or (B388_RS0108785 or WP_000423763.1). Rhea 16856; KEGG R01083; MetaNetX MNXR95493.
- (S)-2-[5-Amino-1-(5-phospho-D-ribosyl)imidazole-4-carboxamido]succinate ⇌ 5-Amino-1-(5-Phospho-D-ribosyl)imidazole-4-carboxamide + Fumarate in the cytosol. adenylosuccinate lyase (EC 4.3.2.2), encoded by (WP_000423763.1 or B388_RS0108785) or (WP_000423763.1 or B388_RS0108785). MetaNetX MNXR95494.
- 10-Formyltetrahydrofolate + 5-Amino-1-(5-Phospho-D-ribosyl)imidazole-4-carboxamide ⇌ 5-Formamido-1-(5-phospho-D-ribosyl)imidazole-4-carboxamide + 5,6,7,8-Tetrahydrofolate in the cytosol. Phosphoribosylaminoimidazolecarboxamide Formyltransferase (EC 2.1.2.3), encoded by 1212559.4.4535_12.peg. Rhea 22195; KEGG R04560; MetaNetX MNXR95639.
- H2O + IMP ⇌ 5-Formamido-1-(5-phospho-D-ribosyl)imidazole-4-carboxamide in the cytosol. IMP Cyclohydrolase (EC 2.1.2.3, 3.5.4.10), encoded by 1212559.4.4535_12.peg. Rhea 18448; KEGG R01127; MetaNetX MNXR100783.
- L-glutamine + H2O + 5-Phospho-alpha-D-ribose 1-diphosphate → L-glutamate + Diphosphate + 5-Phospho-beta-D-ribosylamine in the cytosol. Glutamine Phosphoribosyldiphosphate Amidotransferase (EC 2.4.2.14), encoded by 1212559.4.3082.peg. Rhea 14908; KEGG R01072; MetaNetX MNXR100287.
- ATP + Glycine + 5-Phospho-beta-D-ribosylamine → ADP + N1-(5-Phospho-D-ribosyl)glycinamide + H+ + phosphate in the cytosol. phosphoribosylglycinamide synthetase (EC 6.3.4.13), encoded by 1212559.4.4534.peg. MetaNetX MNXR69784.
- 10-Formyltetrahydrofolate + N1-(5-Phospho-D-ribosyl)glycinamide → N2-Formyl-N1-(5-phospho-D-ribosyl)glycinamide + H+ + 5,6,7,8-Tetrahydrofolate in the cytosol. phosphoribosylglycinamide formyltransferase, irreversible (EC 2.1.2.2), encoded by 1212559.4.2545_4.peg or 1212559.4.3952_3.peg. MetaNetX MNXR2551.
- ATP + N2-Formyl-N1-(5-phospho-D-ribosyl)glycinamide + L-glutamine + H2O → ADP + 2-(Formamido)-N1-(5-phospho-D-ribosyl)acetamidine + L-glutamate + H+ + phosphate in the cytosol. Phosphoribosylformylglycinamidine Synthase (EC 6.3.5.3), encoded by 1212559.4.4459_5_6.peg or 1212559.4.4459_5_6.peg. MetaNetX MNXR103165.
- ATP + 2-(Formamido)-N1-(5-phospho-D-ribosyl)acetamidine → ADP + 5-amino-1-(5-phospho-D-ribosyl)imidazole + 2 H+ + phosphate in the cytosol. phosphoribosylaminoimidazole synthase (EC 6.3.3.1), encoded by 1212559.4.3951_8.peg. MetaNetX MNXR103157.
- 5-amino-1-(5-phospho-D-ribosyl)imidazole + ATP + Bicarbonate → 5-amino-1-(5-phospho-D-ribosyl)imidazole-4-carboxylate + ADP + H+ + phosphate in the cytosol. Phosphoribosylaminoimidazole carboxylase (EC 4.1.1.21), encoded by 1212559.4.920_9.peg. MetaNetX MNXR79878.
- 5-amino-1-(5-phospho-D-ribosyl)imidazole-4-carboxylate + L-aspartate + ATP → (S)-2-[5-Amino-1-(5-phospho-D-ribosyl)imidazole-4-carboxamido]succinate + ADP + H+ + phosphate in the cytosol. phosphoribosylaminoimidazolesuccinocarboxamide synthase (EC 6.3.2.6), encoded by 1212559.4.3936_10.peg. MetaNetX MNXR103158.
- ATP + Formate + N1-(5-Phospho-D-ribosyl)glycinamide → ADP + N2-Formyl-N1-(5-phospho-D-ribosyl)glycinamide + H+ + phosphate in the cytosol. GAR transformylase-T (EC 2.1.2.-), encoded by B388_RS0112600 or WP_000173429.1. MetaNetX MNXR2552.
- ATP + Inosine → ADP + H+ + IMP in the cytosol. Insosine Kinase (EC 2.7.1.73), encoded by B388_RS0104340. Rhea 21143; KEGG R01131; MetaNetX MNXR100845.